BL (cumbof/muODE), a genome-scale metabolic model of an organism or community that the file does not name: subsystems with one or two reactions (part 1 of 2)

PPI-HYD
1. diphosphate phosphohydrolase, EC 3.6.1.1
   H2O + PPi → 2 Phosphate + H+  (cytosol)
   Genes: CP001095_1_138
2. Triphosphate phosphohydrolase, EC 3.6.1.1
   H2O + Triphosphate → PPi + Phosphate + H+  (cytosol)
   Genes: CP001095_1_138

glycolate and glyoxylate degradation I
1. glyoxylate carboxy-lyase (dimerizing; tartronate-semialdehyde-forming), EC 4.1.1.47
   H+ + 2 Glyoxalate → CO2 + Tartronate semialdehyde  (cytosol)
   Genes: CP001095_1_397
2. ATP:(R)-glycerate 2-phosphotransferase, EC 2.7.1.165
   ATP + Glycerate → H+ + ADP + 2-Phospho-D-glycerate  (cytosol)
   Genes: CP001095_1_1522

pyruvate fermentation to acetoin III
1. pyruvate:thiamin diphosphate acetaldehydetransferase (decarboxylating), EC 2.2.1.6
   H+ + Pyruvate + TPP → CO2 + 2-Hydroxyethyl-ThPP  (cytosol)
   Genes: CP001095_1_397
2. 4-Methyl-2-oxopentanoate decarboxylase, EC 4.1.1.72
   H+ + 4MOP → CO2 + 3-Methylbutanal  (cytosol)

NA-F0F1ATPSYN
1. ATP phosphohydrolase (protein-secreting), EC 7.1.2.2
   H2O + ATP → Phosphate + H+ + ADP  (cytosol)
   Genes: CP001095_1_303 or CP001095_1_2425 or CP001095_1_2539 or CP001095_1_320 or CP001095_1_655
2. Na+ F1FO ATP synthase, EC 7.2.2.1
   Phosphate [cytosol] + H+ [cytosol] + ADP [cytosol] + 4 Na+ [extracellular space] → H2O [cytosol] + ATP [cytosol] + 4 Na+ [cytosol]
   Genes: CP001095_1_303

PI-ABC-TRANS
1. ATP phosphohydrolase (protein-secreting), EC 7.1.2.2
   H2O + ATP → Phosphate + H+ + ADP  (cytosol)
   Genes: CP001095_1_303 or CP001095_1_2425 or CP001095_1_2539 or CP001095_1_320 or CP001095_1_655
2. phosphate-transporting ATPase, EC 7.3.2.1
   H2O [cytosol] + ATP [cytosol] + Phosphate [extracellular space] → 2 Phosphate [cytosol] + H+ [cytosol] + ADP [cytosol]
   Genes: CP001095_1_363 or CP001095_1_900

arsenate detoxification III (mycothiol)
1. ATP phosphohydrolase (protein-secreting), EC 7.1.2.2
   H2O + ATP → Phosphate + H+ + ADP  (cytosol)
   Genes: CP001095_1_303 or CP001095_1_2425 or CP001095_1_2539 or CP001095_1_320 or CP001095_1_655

poly(ribitol phosphate) wall teichoic acid biosynthesis I (B. subtilis)
1. ATP phosphohydrolase (protein-secreting), EC 7.1.2.2
   H2O + ATP → Phosphate + H+ + ADP  (cytosol)
   Genes: CP001095_1_303 or CP001095_1_2425 or CP001095_1_2539 or CP001095_1_320 or CP001095_1_655

poly(ribitol phosphate) wall teichoic acid biosynthesis II (S. aureus)
1. ATP phosphohydrolase (protein-secreting), EC 7.1.2.2
   H2O + ATP → Phosphate + H+ + ADP  (cytosol)
   Genes: CP001095_1_303 or CP001095_1_2425 or CP001095_1_2539 or CP001095_1_320 or CP001095_1_655

poly(3-O-beta-D-glucopyranosyl-N-acetylgalactosamine 1-phosphate) wall teichoic acid biosynthesis
1. ATP phosphohydrolase (protein-secreting), EC 7.1.2.2
   H2O + ATP → Phosphate + H+ + ADP  (cytosol)
   Genes: CP001095_1_303 or CP001095_1_2425 or CP001095_1_2539 or CP001095_1_320 or CP001095_1_655

arsenate detoxification II
1. ATP phosphohydrolase (protein-secreting), EC 7.1.2.2
   H2O + ATP → Phosphate + H+ + ADP  (cytosol)
   Genes: CP001095_1_303 or CP001095_1_2425 or CP001095_1_2539 or CP001095_1_320 or CP001095_1_655

molybdenum cofactor biosynthesis
1. ATP phosphohydrolase (protein-secreting), EC 7.1.2.2
   H2O + ATP → Phosphate + H+ + ADP  (cytosol)
   Genes: CP001095_1_303 or CP001095_1_2425 or CP001095_1_2539 or CP001095_1_320 or CP001095_1_655
2. ATP phosphohydrolase (molybdate-importing), EC 3.6.3.29, 3.A.1.8.-
   H2O [cytosol] + ATP [cytosol] + Molybdate [extracellular space] → Phosphate [cytosol] + H+ [cytosol] + ADP [cytosol] + Molybdate [cytosol]

roxarsone degradation I
1. ATP phosphohydrolase (protein-secreting), EC 7.1.2.2
   H2O + ATP → Phosphate + H+ + ADP  (cytosol)
   Genes: CP001095_1_303 or CP001095_1_2425 or CP001095_1_2539 or CP001095_1_320 or CP001095_1_655

arsenate detoxification I
1. ATP phosphohydrolase (protein-secreting), EC 7.1.2.2
   H2O + ATP → Phosphate + H+ + ADP  (cytosol)
   Genes: CP001095_1_303 or CP001095_1_2425 or CP001095_1_2539 or CP001095_1_320 or CP001095_1_655
2. phosphate-transporting ATPase, EC 7.3.2.1
   H2O [cytosol] + ATP [cytosol] + Phosphate [extracellular space] → 2 Phosphate [cytosol] + H+ [cytosol] + ADP [cytosol]
   Genes: CP001095_1_363 or CP001095_1_900

PWY-8421
1. ATP phosphohydrolase (protein-secreting), EC 7.1.2.2
   H2O + ATP → Phosphate + H+ + ADP  (cytosol)
   Genes: CP001095_1_303 or CP001095_1_2425 or CP001095_1_2539 or CP001095_1_320 or CP001095_1_655

PWY-8422
1. ATP phosphohydrolase (protein-secreting), EC 7.1.2.2
   H2O + ATP → Phosphate + H+ + ADP  (cytosol)
   Genes: CP001095_1_303 or CP001095_1_2425 or CP001095_1_2539 or CP001095_1_320 or CP001095_1_655

PWY-8423
1. ATP phosphohydrolase (protein-secreting), EC 7.1.2.2
   H2O + ATP → Phosphate + H+ + ADP  (cytosol)
   Genes: CP001095_1_303 or CP001095_1_2425 or CP001095_1_2539 or CP001095_1_320 or CP001095_1_655

PWY2B4Q-9
1. ATP phosphohydrolase (protein-secreting), EC 7.1.2.2
   H2O + ATP → Phosphate + H+ + ADP  (cytosol)
   Genes: CP001095_1_303 or CP001095_1_2425 or CP001095_1_2539 or CP001095_1_320 or CP001095_1_655

poly(glycerol phosphate) wall teichoic acid biosynthesis
1. ATP phosphohydrolase (protein-secreting), EC 7.1.2.2
   H2O + ATP → Phosphate + H+ + ADP  (cytosol)
   Genes: CP001095_1_303 or CP001095_1_2425 or CP001095_1_2539 or CP001095_1_320 or CP001095_1_655

L-glutamine degradation II
1. L-Glutamate:NADP+ oxidoreductase (transaminating), EC 1.4.1.13
   H+ + NADPH + 2-Oxoglutarate + L-Glutamine → NADP + 2 L-Glutamate  (cytosol)
   Genes: CP001095_1_1517 and CP001095_1_1518
2. L-Glutamate:NADP+ oxidoreductase (deaminating), EC 1.4.1.3, 1.4.1.4
   H2O + NADP + L-Glutamate ⇌ H+ + NADPH + 2-Oxoglutarate + NH3  (cytosol)
   Genes: (CP001095_1_1517 and CP001095_1_1518) or CP001095_1_10

urea degradation II
1. Urea amidohydrolase, EC 3.5.1.5
   H2O + 2 H+ + Urea → CO2 + 2 NH3  (cytosol)
   Genes: CP001095_1_109 or CP001095_1_110

NAD biosynthesis III (from nicotinamide)
1. ATP:nicotinamide-nucleotide adenylyltransferase, EC 2.7.7.18
   ATP + Nicotinamide ribonucleotide ⇌ PPi + NAD  (cytosol)
   Genes: CP001095_1_1905
2. ATP:nicotinamide-nucleotide adenylyltransferase, EC 2.7.7.18
   ATP + Nicotinate ribonucleotide ⇌ PPi + Deamido-NAD  (cytosol)
   Genes: CP001095_1_1905

NAD salvage pathway IV (from nicotinamide riboside)
1. ATP:nicotinamide-nucleotide adenylyltransferase, EC 2.7.7.18
   ATP + Nicotinamide ribonucleotide ⇌ PPi + NAD  (cytosol)
   Genes: CP001095_1_1905
2. ATP:nicotinamide-nucleotide adenylyltransferase, EC 2.7.7.18
   ATP + Nicotinate ribonucleotide ⇌ PPi + Deamido-NAD  (cytosol)
   Genes: CP001095_1_1905

guadinomine B biosynthesis
1. Carbon-dioxide:ammonia ligase (ADP-forming,carbamate-phosphorylating), EC 6.3.4.16
   H2O + CO2 + 2 ATP + NH3 → Phosphate + 3 H+ + 2 ADP + Carbamoylphosphate  (cytosol)
   Genes: CP001095_1_739

flavin biosynthesis IV (mammalian)
1. ATP:riboflavin 5'-phosphotransferase, EC 2.7.1.26
   Riboflavin + ATP → H+ + ADP + FMN  (cytosol)
2. ATP:FMN adenylyltransferase, EC 2.7.7.2
   ATP + FMN ⇌ PPi + FAD  (cytosol)

S-adenosyl-L-methionine biosynthesis
1. ATP:L-methionine S-adenosyltransferase, EC 2.5.1.6
   H2O + ATP + L-Methionine → PPi + Phosphate + H+ + S-Adenosyl-L-methionine  (cytosol)
   Genes: CP001095_1_2194
2. ATP:L-selenomethione S-adenosyltransferase, EC 2.5.1.6
   H2O + ATP + Selenomethionine → PPi + Phosphate + H+ + Se-Adenosylselenomethionine  (cytosol)
   Genes: CP001095_1_2194

reductive monocarboxylic acid cycle
1. Acetyl-CoA:formate C-acetyltransferase, EC 2.3.1.54
   Pyruvate + CoA → Acetyl-CoA + Formate  (cytosol)
   Genes: CP001095_1_1770
2. propanoyl-CoA:formate C-propanoyltransferase, EC 2.3.1.-, 2.3.1.54
   CoA + 2-Oxobutyrate → Formate + Propionyl-CoA  (cytosol)
   Genes: CP001095_1_1770

gentisate degradation II
1. (R)-Malate:NAD+ oxidoreductase (decarboxylating), EC 1.1.1.83
   NAD + D-Malate → CO2 + Pyruvate + NADH  (cytosol)
   Genes: CP001095_1_2133

D-malate degradation
1. (R)-Malate:NAD+ oxidoreductase (decarboxylating), EC 1.1.1.83
   NAD + D-Malate → CO2 + Pyruvate + NADH  (cytosol)
   Genes: CP001095_1_2133

L-serine degradation
1. L-serine ammonia-lyase, EC 4.3.1.19
   L-Serine → Pyruvate + NH3  (cytosol)
   Genes: CP001095_1_2516
2. 2-iminopropanoate deaminase, EC 3.5.99.10
   H2O + 2-iminiopropanoate → Pyruvate + NH3  (cytosol)

2-aminoethylphosphonate degradation I
1. acetaldehyde:NAD+ oxidoreductase (CoA-acetylating), EC 1.2.1.10
   NAD + CoA + Acetaldehyde ⇌ H+ + NADH + Acetyl-CoA  (cytosol)
   Genes: CP001095_1_2300
2. butanal:NAD+ oxidoreductase (CoA-acylating), EC 1.2.1.10
   NAD + CoA + Butanal ⇌ H+ + NADH + Butyryl-CoA  (cytosol)
   Genes: CP001095_1_2300

2-hydroxypenta-2,4-dienoate degradation
1. acetaldehyde:NAD+ oxidoreductase (CoA-acetylating), EC 1.2.1.10
   NAD + CoA + Acetaldehyde ⇌ H+ + NADH + Acetyl-CoA  (cytosol)
   Genes: CP001095_1_2300
2. butanal:NAD+ oxidoreductase (CoA-acylating), EC 1.2.1.10
   NAD + CoA + Butanal ⇌ H+ + NADH + Butyryl-CoA  (cytosol)
   Genes: CP001095_1_2300

triethylamine degradation
1. acetaldehyde:NAD+ oxidoreductase (CoA-acetylating), EC 1.2.1.10
   NAD + CoA + Acetaldehyde ⇌ H+ + NADH + Acetyl-CoA  (cytosol)
   Genes: CP001095_1_2300
2. butanal:NAD+ oxidoreductase (CoA-acylating), EC 1.2.1.10
   NAD + CoA + Butanal ⇌ H+ + NADH + Butyryl-CoA  (cytosol)
   Genes: CP001095_1_2300

2-deoxy-D-ribose degradation I
1. acetaldehyde:NAD+ oxidoreductase (CoA-acetylating), EC 1.2.1.10
   NAD + CoA + Acetaldehyde ⇌ H+ + NADH + Acetyl-CoA  (cytosol)
   Genes: CP001095_1_2300
2. butanal:NAD+ oxidoreductase (CoA-acylating), EC 1.2.1.10
   NAD + CoA + Butanal ⇌ H+ + NADH + Butyryl-CoA  (cytosol)
   Genes: CP001095_1_2300

sulfoacetaldehyde degradation IV
1. acetaldehyde:NAD+ oxidoreductase (CoA-acetylating), EC 1.2.1.10
   NAD + CoA + Acetaldehyde ⇌ H+ + NADH + Acetyl-CoA  (cytosol)
   Genes: CP001095_1_2300
2. butanal:NAD+ oxidoreductase (CoA-acylating), EC 1.2.1.10
   NAD + CoA + Butanal ⇌ H+ + NADH + Butyryl-CoA  (cytosol)
   Genes: CP001095_1_2300

sulfoacetaldehyde degradation I
1. acetyl-CoA:phosphate acetyltransferase, EC 2.3.1.8
   Phosphate + Acetyl-CoA ⇌ CoA + Acetylphosphate  (cytosol)
   Genes: CP001095_1_1785
2. acetyl-phosphate:sulfite S-acetyltransferase (acyl-phosphate hydrolysing, 2-oxoethyl-forming), EC 2.3.3.15
   Phosphate + Sulfoacetaldehyde → Acetylphosphate + Sulfite  (cytosol)
   Genes: CP001095_1_397

sulfolactate degradation II
1. acetyl-CoA:phosphate acetyltransferase, EC 2.3.1.8
   Phosphate + Acetyl-CoA ⇌ CoA + Acetylphosphate  (cytosol)
   Genes: CP001095_1_1785
2. acetyl-phosphate:sulfite S-acetyltransferase (acyl-phosphate hydrolysing, 2-oxoethyl-forming), EC 2.3.3.15
   Phosphate + Sulfoacetaldehyde → Acetylphosphate + Sulfite  (cytosol)
   Genes: CP001095_1_397

L-alanine degradation II (to D-lactate)
1. L-Glutamate:NAD+ oxidoreductase (deaminating), EC 1.4.1.3
   H2O + NAD + L-Glutamate ⇌ H+ + NADH + 2-Oxoglutarate + NH3  (cytosol)
   Genes: CP001095_1_10
2. L-Alanine:2-oxoglutarate aminotransferase, EC 2.6.1.2
   2-Oxoglutarate + L-Alanine ⇌ Pyruvate + L-Glutamate  (cytosol)
   Genes: CP001095_1_1093

L-glutamate degradation I
1. L-Glutamate:NAD+ oxidoreductase (deaminating), EC 1.4.1.3
   H2O + NAD + L-Glutamate ⇌ H+ + NADH + 2-Oxoglutarate + NH3  (cytosol)
   Genes: CP001095_1_10

L-glutamate biosynthesis II
1. L-Glutamate:NAD+ oxidoreductase (deaminating), EC 1.4.1.3
   H2O + NAD + L-Glutamate ⇌ H+ + NADH + 2-Oxoglutarate + NH3  (cytosol)
   Genes: CP001095_1_10
2. L-Glutamate:NADP+ oxidoreductase (deaminating), EC 1.4.1.3, 1.4.1.4
   H2O + NADP + L-Glutamate ⇌ H+ + NADPH + 2-Oxoglutarate + NH3  (cytosol)
   Genes: (CP001095_1_1517 and CP001095_1_1518) or CP001095_1_10

4-aminobutanoate degradation V
1. L-Glutamate:NAD+ oxidoreductase (deaminating), EC 1.4.1.3
   H2O + NAD + L-Glutamate ⇌ H+ + NADH + 2-Oxoglutarate + NH3  (cytosol)
   Genes: CP001095_1_10

L-glutamate degradation X
1. L-Glutamate:NAD+ oxidoreductase (deaminating), EC 1.4.1.3
   H2O + NAD + L-Glutamate ⇌ H+ + NADH + 2-Oxoglutarate + NH3  (cytosol)
   Genes: CP001095_1_10
2. L-Glutamate:NADP+ oxidoreductase (deaminating), EC 1.4.1.3, 1.4.1.4
   H2O + NADP + L-Glutamate ⇌ H+ + NADPH + 2-Oxoglutarate + NH3  (cytosol)
   Genes: (CP001095_1_1517 and CP001095_1_1518) or CP001095_1_10

ethene biosynthesis IV (engineered)
1. L-Glutamate:NAD+ oxidoreductase (deaminating), EC 1.4.1.3
   H2O + NAD + L-Glutamate ⇌ H+ + NADH + 2-Oxoglutarate + NH3  (cytosol)
   Genes: CP001095_1_10

L-glutamate biosynthesis III
1. L-Glutamate:NADP+ oxidoreductase (deaminating), EC 1.4.1.3, 1.4.1.4
   H2O + NADP + L-Glutamate ⇌ H+ + NADPH + 2-Oxoglutarate + NH3  (cytosol)
   Genes: (CP001095_1_1517 and CP001095_1_1518) or CP001095_1_10

L-alanine biosynthesis II
1. L-Alanine:2-oxoglutarate aminotransferase, EC 2.6.1.2
   2-Oxoglutarate + L-Alanine ⇌ Pyruvate + L-Glutamate  (cytosol)
   Genes: CP001095_1_1093

PWY-8189
1. L-Alanine:2-oxoglutarate aminotransferase, EC 2.6.1.2
   2-Oxoglutarate + L-Alanine ⇌ Pyruvate + L-Glutamate  (cytosol)
   Genes: CP001095_1_1093

trans-4-hydroxy-L-proline degradation II
1. 2,5-dioxopentanoate:NADP+ 5-oxidoreductase, EC 1.2.1.3
   H2O + NADP + 2,5-Dioxopentanoate ⇌ 2 H+ + NADPH + 2-Oxoglutarate  (cytosol)
   Genes: CP001095_1_2300

L-arabinose degradation III
1. 2,5-dioxopentanoate:NADP+ 5-oxidoreductase, EC 1.2.1.3
   H2O + NADP + 2,5-Dioxopentanoate ⇌ 2 H+ + NADPH + 2-Oxoglutarate  (cytosol)
   Genes: CP001095_1_2300
2. L-Arabinonate hydro-lyase, EC 4.2.1.25
   L-Arabinonate → H2O + 2-Dehydro-3-deoxy-L-pentonate  (cytosol)
   Genes: CP001095_1_2192

D-galacturonate degradation II
1. 2,5-dioxopentanoate:NADP+ 5-oxidoreductase, EC 1.2.1.3
   H2O + NADP + 2,5-Dioxopentanoate ⇌ 2 H+ + NADPH + 2-Oxoglutarate  (cytosol)
   Genes: CP001095_1_2300

D-galactarate degradation II
1. 2,5-dioxopentanoate:NADP+ 5-oxidoreductase, EC 1.2.1.3
   H2O + NADP + 2,5-Dioxopentanoate ⇌ 2 H+ + NADPH + 2-Oxoglutarate  (cytosol)
   Genes: CP001095_1_2300

D-glucarate degradation II
1. 2,5-dioxopentanoate:NADP+ 5-oxidoreductase, EC 1.2.1.3
   H2O + NADP + 2,5-Dioxopentanoate ⇌ 2 H+ + NADPH + 2-Oxoglutarate  (cytosol)
   Genes: CP001095_1_2300

D-glucuronate degradation II
1. 2,5-dioxopentanoate:NADP+ 5-oxidoreductase, EC 1.2.1.3
   H2O + NADP + 2,5-Dioxopentanoate ⇌ 2 H+ + NADPH + 2-Oxoglutarate  (cytosol)
   Genes: CP001095_1_2300

L-lyxonate degradation
1. 2,5-dioxopentanoate:NADP+ 5-oxidoreductase, EC 1.2.1.3
   H2O + NADP + 2,5-Dioxopentanoate ⇌ 2 H+ + NADPH + 2-Oxoglutarate  (cytosol)
   Genes: CP001095_1_2300

D-xylose degradation V
1. 2,5-dioxopentanoate:NADP+ 5-oxidoreductase, EC 1.2.1.3
   H2O + NADP + 2,5-Dioxopentanoate ⇌ 2 H+ + NADPH + 2-Oxoglutarate  (cytosol)
   Genes: CP001095_1_2300

oxalate degradation IV
1. oxalate:oxygen oxidoreductase, EC 1.2.3.4
   2 H+ + O2 + Oxalate → 2 CO2 + H2O2  (cytosol)
   Genes: CP001095_1_139 or CP001095_1_305

UDP-alpha-D-glucuronate biosynthesis (from UDP-glucose)
1. UDP-glucose:NAD+ 6-oxidoreductase, EC 1.1.1.22
   H2O + 2 NAD + UDP-glucose ⇌ 3 H+ + 2 NADH + UDPglucuronate  (cytosol)
   Genes: CP001095_1_2451

teichuronic acid biosynthesis (B. subtilis 168)
1. UDP-glucose:NAD+ 6-oxidoreductase, EC 1.1.1.22
   H2O + 2 NAD + UDP-glucose ⇌ 3 H+ + 2 NADH + UDPglucuronate  (cytosol)
   Genes: CP001095_1_2451
2. UDP-N-acetyl-D-glucosamine 4-epimerase, EC 5.1.3.2
   UDP-N-acetylglucosamine ⇌ UDP-N-acetyl-D-galactosamine  (cytosol)
   Genes: CP001095_1_2232

glycine degradation (Stickland reaction)
1. ATP:acetate phosphotransferase, EC 2.7.2.1
   ATP + Acetate ⇌ ADP + Acetylphosphate  (cytosol)
   Genes: CP001095_1_1786 or CP001095_1_2003
2. ATP:propanoate phosphotransferase, EC 2.7.2.15, 2.7.2.1
   ATP + Propionate ⇌ ADP + Propionyl phosphate  (cytosol)
   Genes: CP001095_1_1786 or CP001095_1_2003

CO2 fixation into oxaloacetate (anaplerotic)
1. phosphate:oxaloacetate carboxy-lyase (adding phosphate;phosphoenolpyruvate-forming), EC 4.1.1.31
   H2O + CO2 + Phosphoenolpyruvate → Phosphate + H+ + Oxaloacetate  (cytosol)
   Genes: CP001095_1_56

glycine biosynthesis III
1. L-Alanine:glyoxylate aminotransferase, EC 2.6.1.44
   Glyoxalate + L-Alanine → Pyruvate + Glycine  (cytosol)
   Genes: CP001095_1_1940 or CP001095_1_2055 or CP001095_1_2361 or CP001095_1_913

adipate biosynthesis
1. Succinate:CoA ligase (ADP-forming), EC 6.2.1.5
   ATP + CoA + Succinate ⇌ Phosphate + ADP + Succinyl-CoA  (cytosol)
   Genes: CP001095_1_1167 and CP001095_1_1168
2. Itaconate:CoA ligase (ADP-forming), EC 6.2.1.5
   H+ + ATP + CoA + Itaconate ⇌ Phosphate + ADP + Itaconyl-CoA  (cytosol)
   Genes: CP001095_1_1167 and CP001095_1_1168

adipate degradation
1. Succinate:CoA ligase (ADP-forming), EC 6.2.1.5
   ATP + CoA + Succinate ⇌ Phosphate + ADP + Succinyl-CoA  (cytosol)
   Genes: CP001095_1_1167 and CP001095_1_1168
2. Itaconate:CoA ligase (ADP-forming), EC 6.2.1.5
   H+ + ATP + CoA + Itaconate ⇌ Phosphate + ADP + Itaconyl-CoA  (cytosol)
   Genes: CP001095_1_1167 and CP001095_1_1168

UDP-N-acetyl-D-galactosamine biosynthesis I
1. UDP-N-acetyl-D-glucosamine 4-epimerase, EC 5.1.3.2
   UDP-N-acetylglucosamine ⇌ UDP-N-acetyl-D-galactosamine  (cytosol)
   Genes: CP001095_1_2232

6-hydroxymethyl-dihydropterin diphosphate biosynthesis III (Chlamydia)
1. GTP 7,8-8,9-dihydrolase (diphosphate-forming), EC 3.5.4.25
   3 H2O + GTP → PPi + 3 H+ + Formate + 2,5-Diamino-6-(5'-phosphoribosylamino)-4-pyrimidineone  (cytosol)
   Genes: CP001095_1_386
2. 2-amino-4-hydroxy-6-(D-erythro-1,2,3-trihydroxypropyl)-7,8-dihydropteridine glycolaldehyde-lyase, EC 4.1.2.25
   Dihydroneopterin → Glycolaldehyde + 6-hydroxymethyl dihydropterin  (cytosol)

ectoine biosynthesis
1. ATP:L-aspartate 4-phosphotransferase, EC 2.7.2.4
   ATP + L-Aspartate ⇌ ADP + 4-Phospho-L-aspartate  (cytosol)
2. L-Aspartate-4-semialdehyde:NADP+ oxidoreductase (phosphorylating), EC 1.2.1.11
   Phosphate + NADP + L-Aspartate4-semialdehyde ⇌ H+ + NADPH + 4-Phospho-L-aspartate  (cytosol)
   Genes: CP001095_1_163

spermidine biosynthesis II
1. ATP:L-aspartate 4-phosphotransferase, EC 2.7.2.4
   ATP + L-Aspartate ⇌ ADP + 4-Phospho-L-aspartate  (cytosol)
2. L-Aspartate-4-semialdehyde:NADP+ oxidoreductase (phosphorylating), EC 1.2.1.11
   Phosphate + NADP + L-Aspartate4-semialdehyde ⇌ H+ + NADPH + 4-Phospho-L-aspartate  (cytosol)
   Genes: CP001095_1_163

PWY-6559-2
1. ATP:L-aspartate 4-phosphotransferase, EC 2.7.2.4
   ATP + L-Aspartate ⇌ ADP + 4-Phospho-L-aspartate  (cytosol)
2. L-Aspartate-4-semialdehyde:NADP+ oxidoreductase (phosphorylating), EC 1.2.1.11
   Phosphate + NADP + L-Aspartate4-semialdehyde ⇌ H+ + NADPH + 4-Phospho-L-aspartate  (cytosol)
   Genes: CP001095_1_163

norspermidine biosynthesis
1. ATP:L-aspartate 4-phosphotransferase, EC 2.7.2.4
   ATP + L-Aspartate ⇌ ADP + 4-Phospho-L-aspartate  (cytosol)
2. L-Aspartate-4-semialdehyde:NADP+ oxidoreductase (phosphorylating), EC 1.2.1.11
   Phosphate + NADP + L-Aspartate4-semialdehyde ⇌ H+ + NADPH + 4-Phospho-L-aspartate  (cytosol)
   Genes: CP001095_1_163

grixazone biosynthesis
1. ATP:L-aspartate 4-phosphotransferase, EC 2.7.2.4
   ATP + L-Aspartate ⇌ ADP + 4-Phospho-L-aspartate  (cytosol)
2. L-Aspartate-4-semialdehyde:NADP+ oxidoreductase (phosphorylating), EC 1.2.1.11
   Phosphate + NADP + L-Aspartate4-semialdehyde ⇌ H+ + NADPH + 4-Phospho-L-aspartate  (cytosol)
   Genes: CP001095_1_163

L-methionine biosynthesis IV
1. ATP:L-aspartate 4-phosphotransferase, EC 2.7.2.4
   ATP + L-Aspartate ⇌ ADP + 4-Phospho-L-aspartate  (cytosol)
2. L-Aspartate-4-semialdehyde:NADP+ oxidoreductase (phosphorylating), EC 1.2.1.11
   Phosphate + NADP + L-Aspartate4-semialdehyde ⇌ H+ + NADPH + 4-Phospho-L-aspartate  (cytosol)
   Genes: CP001095_1_163

platensimycin biosynthesis
1. ATP:L-aspartate 4-phosphotransferase, EC 2.7.2.4
   ATP + L-Aspartate ⇌ ADP + 4-Phospho-L-aspartate  (cytosol)
2. L-Aspartate-4-semialdehyde:NADP+ oxidoreductase (phosphorylating), EC 1.2.1.11
   Phosphate + NADP + L-Aspartate4-semialdehyde ⇌ H+ + NADPH + 4-Phospho-L-aspartate  (cytosol)
   Genes: CP001095_1_163

cremeomycin biosynthesis
1. ATP:L-aspartate 4-phosphotransferase, EC 2.7.2.4
   ATP + L-Aspartate ⇌ ADP + 4-Phospho-L-aspartate  (cytosol)
2. L-Aspartate-4-semialdehyde:NADP+ oxidoreductase (phosphorylating), EC 1.2.1.11
   Phosphate + NADP + L-Aspartate4-semialdehyde ⇌ H+ + NADPH + 4-Phospho-L-aspartate  (cytosol)
   Genes: CP001095_1_163

PWY-8402
1. L-Asparagine amidohydrolase, EC 3.5.1.38, 3.5.1.2
   H2O + L-Asparagine → NH3 + L-Aspartate  (cytosol)
   Genes: CP001095_1_829

PWY-8419
1. L-Aspartate ammonia-lyase, EC 3.5.1.38, 3.5.1.2
   L-Aspartate → NH3 + Fumarate  (cytosol)
   Genes: CP001095_1_829 or CP001095_1_323

5,6-dimethylbenzimidazole biosynthesis I (aerobic)
1. ATP:riboflavin 5'-phosphotransferase, EC 2.7.1.26
   Riboflavin + ATP → H+ + ADP + FMN  (cytosol)

roseoflavin biosynthesis
1. ATP:riboflavin 5'-phosphotransferase, EC 2.7.1.26
   Riboflavin + ATP → H+ + ADP + FMN  (cytosol)

L-homophenylalanine biosynthesis
1. L-Phenylalanine:2-oxoglutarate aminotransferase, EC 2.6.1.1, 2.6.1.57, 2.6.1.27
   2-Oxoglutarate + L-Phenylalanine ⇌ L-Glutamate + Phenylpyruvate  (cytosol)
   Genes: CP001095_1_1471 or CP001095_1_2361 or CP001095_1_491

pyruvate fermentation to lactate
1. (S)-Lactate:NAD+ oxidoreductase, EC 1.1.1.27
   NAD + L-Lactate ⇌ H+ + Pyruvate + NADH  (cytosol)
   Genes: CP001095_1_1091 or CP001095_1_842
2. 3-Mercaptolactate:NAD+ oxidoreductase, EC 1.1.1.27
   NAD + 3-Mercaptolactate ⇌ H+ + NADH + Mercaptopyruvate  (cytosol)
   Genes: CP001095_1_1091 or CP001095_1_842

jadomycin biosynthesis
1. Acetyl-CoA:carbon-dioxide ligase (ADP-forming), EC 6.4.1.2
   ATP + Acetyl-CoA + H2CO3 → Phosphate + H+ + ADP + Malonyl-CoA  (cytosol)
   Genes: CP001095_1_2347 or CP001095_1_2348

glycine biosynthesis IV
1. L-threonine acetaldehyde-lyase (glycine-forming), EC 4.1.2.48, 4.1.2.5
   L-Threonine → Acetaldehyde + Glycine  (cytosol)
2. L-Allothreonine acetaldehyde-lyase, EC 4.1.2.48, 4.1.2.5
   L-Allothreonine ⇌ Acetaldehyde + Glycine  (cytosol)

N-acetylglucosamine degradation I
1. D-glucosamine-6-phosphate aminohydrolase (ketol isomerizing), EC 3.5.99.6
   H2O + D-Glucosamine phosphate → NH3 + D-fructose-6-phosphate  (cytosol)
   Genes: CP001095_1_881
2. D-glucosamine-6-phosphate aminohydrolase (ketol isomerizing), EC 3.5.99.6
   H2O + D-Glucosamine phosphate → NH3 + 6-O-phosphonato-beta-D-fructofuranose  (cytosol)
   Genes: CP001095_1_881

urea degradation I
1. Urea:carbon-dioxide ligase (ADP-forming), EC 6.3.4.6
   ATP + Urea + H2CO3 → Phosphate + H+ + ADP + Allophanate  (cytosol)
   Genes: CP001095_1_2348
2. Urea carboxylase, EC 6.3.4.6
   H2O + CO2 + ATP + Urea → Phosphate + 2 H+ + ADP + Allophanate  (cytosol)
   Genes: CP001095_1_2348

CDP-diacylglycerol biosynthesis I
1. sn-Glycerol-3-phosphate:NAD+ 2-oxidoreductase, EC 1.1.1.94
   H+ + NADH + Glycerone-phosphate → NAD + Glycerol-3-phosphate  (cytosol)
   Genes: CP001095_1_315
2. sn-Glycerol-3-phosphate:NADP+ 2-oxidoreductase, EC 1.1.1.94
   H+ + NADPH + Glycerone-phosphate → NADP + Glycerol-3-phosphate  (cytosol)
   Genes: CP001095_1_315

CDP-diacylglycerol biosynthesis III
1. sn-Glycerol-3-phosphate:NAD+ 2-oxidoreductase, EC 1.1.1.94
   H+ + NADH + Glycerone-phosphate → NAD + Glycerol-3-phosphate  (cytosol)
   Genes: CP001095_1_315
2. sn-Glycerol-3-phosphate:NADP+ 2-oxidoreductase, EC 1.1.1.94
   H+ + NADPH + Glycerone-phosphate → NADP + Glycerol-3-phosphate  (cytosol)
   Genes: CP001095_1_315

CDP-diacylglycerol biosynthesis II
1. sn-Glycerol-3-phosphate:NAD+ 2-oxidoreductase, EC 1.1.1.94
   H+ + NADH + Glycerone-phosphate → NAD + Glycerol-3-phosphate  (cytosol)
   Genes: CP001095_1_315
2. sn-Glycerol-3-phosphate:NADP+ 2-oxidoreductase, EC 1.1.1.94
   H+ + NADPH + Glycerone-phosphate → NADP + Glycerol-3-phosphate  (cytosol)
   Genes: CP001095_1_315

L-cysteine degradation III
1. L-Cysteine:2-oxoglutarate aminotransferase, EC 2.6.1.1, 2.6.1.57, 2.6.1.27
   2-Oxoglutarate + L-Cysteine ⇌ L-Glutamate + Mercaptopyruvate  (cytosol)
   Genes: CP001095_1_1471 or CP001095_1_2361 or CP001095_1_491

putrescine degradation V
1. 3-aminopropanal:NAD+ oxidoreductase, EC 1.2.1.3
   2 H+ + NADH + beta-Alanine ⇌ H2O + NAD + 3-Aminopropanal  (cytosol)
   Genes: CP001095_1_2300
2. 4-aminobutanal:NAD+ 1-oxidoreductase, EC 1.2.1.3
   H2O + NAD + 4-Aminobutanal → 2 H+ + NADH + GABA  (cytosol)
   Genes: CP001095_1_2300

glycine biosynthesis I
1. 5,10-Methylenetetrahydrofolate:glycine hydroxymethyltransferase, EC 2.1.2.1
   H2O + Glycine + 5-10-Methylenetetrahydrofolate ⇌ L-Serine + Tetrahydrofolate  (cytosol)
   Genes: CP001095_1_1908
2. 5,10-methylenetetrahydromethanopterin:glycine hydroxymethyltransferase, EC 2.1.2.1
   L-Serine + H4MPT → H2O + Glycine + 5,10-Methylenetetrahydromethanopterin  (cytosol)
   Genes: CP001095_1_1908 Closed in the default model.

pyrimidine nucleobases salvage I
1. UMP:diphosphate phospho-alpha-D-ribosyltransferase, EC 2.4.2.9
   PRPP + Uracil → PPi + H+ + UMP  (cytosol)
   Genes: CP001095_1_2427

4-hydroxy-2(1H)-quinolone biosynthesis
1. chorismate pyruvate-lyase (amino-accepting; anthranilate-forming), EC 4.1.3.27
   NH3 + Chorismate → H2O + H+ + Pyruvate + Anthranilate  (cytosol)
   Genes: CP001095_1_1065 or CP001095_1_383
2. Chorismate pyruvate-lyase (amino-accepting), EC 4.1.3.27
   L-Glutamine + Chorismate → H+ + Pyruvate + L-Glutamate + Anthranilate  (cytosol)
   Genes: CP001095_1_1065 or CP001095_1_383

glycerol degradation V
1. glycerol:NAD+ 2-oxidoreductase, EC 1.1.1.6
   NAD + Glycerol ⇌ H+ + NADH + Glycerone  (cytosol)
   Genes: CP001095_1_537

glycerol degradation II
1. glycerol:NAD+ 2-oxidoreductase, EC 1.1.1.6
   NAD + Glycerol ⇌ H+ + NADH + Glycerone  (cytosol)
   Genes: CP001095_1_537

cytidine-5'-diphosphate-glycerol biosynthesis
1. Glycerol:NAD+ oxidoreductase, EC 1.1.1.1
   NAD + Glycerol ⇌ H+ + NADH + D-Glyceraldehyde  (cytosol)
   Genes: CP001095_1_2300 or CP001095_1_404 or CP001095_1_537 or CP001095_1_566 or CP001095_1_822

PRPP biosynthesis
1. ATP:D-ribose-5-phosphate diphosphotransferase, EC 2.7.6.1
   ATP + ribose-5-phosphate → H+ + AMP + PRPP  (cytosol)
   Genes: CP001095_1_1781 or CP001095_1_231
2. ATP:D-ribose-5-phosphate diphosphotransferase, EC 2.7.6.1
   ATP + alpha-D-Ribose 5-phosphate → H+ + AMP + PRPP  (cytosol)
   Genes: CP001095_1_1781 or CP001095_1_231

RIB5PISOM-RXN-PWY
1. D-ribose-5-phosphate aldose-ketose-isomerase, EC 5.3.1.6
   ribose-5-phosphate ⇌ D-Ribulose5-phosphate  (cytosol)
   Genes: CP001095_1_2251
2. D-ribose-5-phosphate aldose-ketose-isomerase, EC 5.3.1.6
   alpha-D-Ribose 5-phosphate ⇌ D-Ribulose5-phosphate  (cytosol)
   Genes: CP001095_1_2251

purine ribonucleosides degradation
1. D-Ribose 1,5-phosphomutase, EC 5.4.2.2
   Ribose 1-phosphate ⇌ ribose-5-phosphate  (cytosol)
   Genes: CP001095_1_2245
2. D-Ribose 1,5-phosphomutase, EC 5.4.2.2
   Ribose 1-phosphate ⇌ alpha-D-Ribose 5-phosphate  (cytosol)
   Genes: CP001095_1_2245

GAPDHSYNEC-RXN-PWY
1. D-Glyceraldehyde-3-phosphate:NAD+ oxidoreductase(phosphorylating), EC 1.2.1.12
   Phosphate + NAD + Glyceraldehyde3-phosphate ⇌ H+ + NADH + 1,3-Bisphospho-D-glycerate  (cytosol)
   Genes: CP001095_1_900
2. D-Glyceraldehyde-3-phosphate:NADP+ oxidoreductase(phosphorylating), EC 1.2.1.13
   H+ + NADPH + 1,3-Bisphospho-D-glycerate → Phosphate + NADP + Glyceraldehyde3-phosphate  (cytosol)
   Genes: CP001095_1_900

pyrimidine ribonucleosides salvage II
1. Uridine ribohydrolase, EC 3.2.2.3
   H2O + Uridine ⇌ Uracil + D-Ribose  (cytosol)
   Genes: CP001095_1_139 or CP001095_1_2070 or CP001095_1_371 or CP001095_1_637 or CP001095_1_785
2. Uridine ribohydrolase, EC 3.2.2.3
   H2O + Uridine ⇌ Uracil + beta-D-Ribofuranose  (cytosol)
   Genes: CP001095_1_139 or CP001095_1_2070 or CP001095_1_371 or CP001095_1_637 or CP001095_1_785

mevalonate pathway II (archaea)
1. Isopentenyl-diphosphate delta3-delta2-isomerase, EC 5.3.3.2
   Isopentenyldiphosphate ⇌ DMAPP  (cytosol)
2. Isopentenyl phosphate isomerase, EC 5.3.3.2
   Isopentenyl phosphate ⇌ DMAP  (cytosol)

bisabolene biosynthesis (engineered)
1. Isopentenyl-diphosphate delta3-delta2-isomerase, EC 5.3.3.2
   Isopentenyldiphosphate ⇌ DMAPP  (cytosol)
2. Isopentenyl phosphate isomerase, EC 5.3.3.2
   Isopentenyl phosphate ⇌ DMAP  (cytosol)

isoprene biosynthesis II (engineered)
1. Isopentenyl-diphosphate delta3-delta2-isomerase, EC 5.3.3.2
   Isopentenyldiphosphate ⇌ DMAPP  (cytosol)
2. Isopentenyl phosphate isomerase, EC 5.3.3.2
   Isopentenyl phosphate ⇌ DMAP  (cytosol)

mevalonate pathway I
1. Isopentenyl-diphosphate delta3-delta2-isomerase, EC 5.3.3.2
   Isopentenyldiphosphate ⇌ DMAPP  (cytosol)
2. Isopentenyl phosphate isomerase, EC 5.3.3.2
   Isopentenyl phosphate ⇌ DMAP  (cytosol)

4-oxopentanoate degradation
1. Butanoate:CoA ligase (AMP-forming), EC 6.2.1.2, 6.2.1.3
   ATP + CoA + Butyrate → PPi + H+ + AMP + Butyryl-CoA  (cytosol)
   Genes: CP001095_1_1054 or CP001095_1_1631 or CP001095_1_425 or CP001095_1_607

formaldehyde oxidation VII (THF pathway)
1. 5,10-methylenetetrahydrofolate:NADP+ oxidoreductase, EC 1.5.1.5
   NADP + 5-10-Methylenetetrahydrofolate ⇌ NADPH + 5-10-Methenyltetrahydrofolate  (cytosol)
   Genes: CP001095_1_1807
2. 5,10-Methenyltetrahydrofolate 5-hydrolase(decyclizing), EC 3.5.4.9
   H2O + 5-10-Methenyltetrahydrofolate ⇌ H+ + 10-Formyltetrahydrofolate  (cytosol)
   Genes: CP001095_1_1807

xanthine and xanthosine salvage
1. GMP:diphosphate 5-phospho-alpha-D-ribosyltransferase, EC 2.4.2.22
   PRPP + Guanine → PPi + H+ + GMP  (cytosol)
   Genes: CP001095_1_1166
2. XMP:pyrophosphate phosphoribosyltransferase, EC 2.4.2.22
   PRPP + XAN → PPi + H+ + XMP  (cytosol)
   Genes: CP001095_1_1668

ethylmalonyl-CoA pathway
1. (S)-Malate:CoA ligase (ADP-forming), EC 6.2.1.9
   ATP + CoA + L-Malate → Phosphate + ADP + Malyl-CoA  (cytosol)
   Genes: CP001095_1_1167 and CP001095_1_1168

autoinducer AI-2 biosynthesis I
1. S-(5-deoxy-D-ribos-5-yl)-L-homocysteine homocysteine-lyase, EC 4.4.1.21
   H2O + S-Ribosylhomocysteine ⇌ Homocysteine + D-Ribose  (cytosol)
   Genes: CP001095_1_2063
2. S-ribosylhomocysteine lyase, EC 4.4.1.21
   S-Ribosylhomocysteine ⇌ Homocysteine + 4-5-dihydroxy-2-3-pentanedione  (cytosol)
   Genes: CP001095_1_2063

autoinducer AI-2 biosynthesis II (Vibrio)
1. S-(5-deoxy-D-ribos-5-yl)-L-homocysteine homocysteine-lyase, EC 4.4.1.21
   H2O + S-Ribosylhomocysteine ⇌ Homocysteine + D-Ribose  (cytosol)
   Genes: CP001095_1_2063
2. S-ribosylhomocysteine lyase, EC 4.4.1.21
   S-Ribosylhomocysteine ⇌ Homocysteine + 4-5-dihydroxy-2-3-pentanedione  (cytosol)
   Genes: CP001095_1_2063

CMP-2-keto-3-deoxy-D-glycero-D-galacto-nononate biosynthesis
1. ATP:D-mannose 6-phosphotransferase, EC 2.7.1.1, 2.7.1.2
   ATP + D-Mannose → H+ + ADP + D-mannose-6-phosphate  (cytosol)
   Genes: CP001095_1_563 or CP001095_1_726

PWY3O-1743
1. ATP:D-mannose 6-phosphotransferase, EC 2.7.1.1, 2.7.1.2
   ATP + D-Mannose → H+ + ADP + D-mannose-6-phosphate  (cytosol)
   Genes: CP001095_1_563 or CP001095_1_726

ARGDEGRAD-PWY2
1. Carbamoyl-phosphate:L-ornithine carbamoyltransferase, EC 2.1.3.3
   Carbamoylphosphate + Ornithine → Phosphate + H+ + Citrulline  (cytosol)
   Genes: CP001095_1_1939

L-citrulline degradation
1. Carbamoyl-phosphate:L-ornithine carbamoyltransferase, EC 2.1.3.3
   Carbamoylphosphate + Ornithine → Phosphate + H+ + Citrulline  (cytosol)
   Genes: CP001095_1_1939

aminopropanol phosphate biosynthesis II
1. L-Threonine:NAD+ oxidoreductase, EC 1.1.1.103
   NAD + L-Threonine → H+ + NADH + L-2-Amino-acetoacetate  (cytosol)
   Genes: CP001095_1_537

L-threonine degradation II
1. L-Threonine:NAD+ oxidoreductase, EC 1.1.1.103
   NAD + L-Threonine → H+ + NADH + L-2-Amino-acetoacetate  (cytosol)
   Genes: CP001095_1_537

L-threonine biosynthesis
1. O-phospho-L-homoserine phosphate-lyase (adding water;L-threonine-forming), EC 4.2.3.1
   H2O + O-Phospho-L-homoserine ⇌ Phosphate + L-Threonine  (cytosol)
   Genes: CP001095_1_1909
2. O-Phospho-4-hydroxy-L-threonine phospho-lyase (adding water), EC 4.2.3.1
   H2O + 4-(Phosphonooxy)-threonine ⇌ Phosphate + 4-Hydroxy-L-threonine  (cytosol)
   Genes: CP001095_1_1909

UDP-beta-L-arabinose biosynthesis I (from UDP-alpha-D-xylose)
1. UDP-L-arabinose 4-epimerase, EC 5.1.3.5
   UDP-L-arabinose ⇌ UDP-xylose  (cytosol)
   Genes: CP001095_1_2232 or CP001095_1_535

succinoglycan biosynthesis
1. UDP galactose:undecaprenyl-phosphate galactose phosphotransferase, EC 2.7.8.6
   UDP-galactose + Undecaprenylphosphate ⇌ UMP + alpha-D-Galactosyl-diphosphoundecaprenol  (cytosol)
   Genes: CP001095_1_2175

Salmonella enterica serotype O:4 O antigen biosynthesis (group B1)
1. UDP galactose:undecaprenyl-phosphate galactose phosphotransferase, EC 2.7.8.6
   UDP-galactose + Undecaprenylphosphate ⇌ UMP + alpha-D-Galactosyl-diphosphoundecaprenol  (cytosol)
   Genes: CP001095_1_2175

Salmonella enterica serotype O:8 O antigen biosynthesis
1. UDP galactose:undecaprenyl-phosphate galactose phosphotransferase, EC 2.7.8.6
   UDP-galactose + Undecaprenylphosphate ⇌ UMP + alpha-D-Galactosyl-diphosphoundecaprenol  (cytosol)
   Genes: CP001095_1_2175

Salmonella enterica serotype O:9 O antigen biosynthesis
1. UDP galactose:undecaprenyl-phosphate galactose phosphotransferase, EC 2.7.8.6
   UDP-galactose + Undecaprenylphosphate ⇌ UMP + alpha-D-Galactosyl-diphosphoundecaprenol  (cytosol)
   Genes: CP001095_1_2175

Salmonella enterica serotype O:3,10 O antigen biosynthesis
1. UDP galactose:undecaprenyl-phosphate galactose phosphotransferase, EC 2.7.8.6
   UDP-galactose + Undecaprenylphosphate ⇌ UMP + alpha-D-Galactosyl-diphosphoundecaprenol  (cytosol)
   Genes: CP001095_1_2175

Salmonella enterica serotype O:9,46 O antigen biosynthesis
1. UDP galactose:undecaprenyl-phosphate galactose phosphotransferase, EC 2.7.8.6
   UDP-galactose + Undecaprenylphosphate ⇌ UMP + alpha-D-Galactosyl-diphosphoundecaprenol  (cytosol)
   Genes: CP001095_1_2175

Salmonella enterica serotype O:2 O antigen biosynthesis
1. UDP galactose:undecaprenyl-phosphate galactose phosphotransferase, EC 2.7.8.6
   UDP-galactose + Undecaprenylphosphate ⇌ UMP + alpha-D-Galactosyl-diphosphoundecaprenol  (cytosol)
   Genes: CP001095_1_2175

Salmonella enterica serotype O:9,46,27 O antigen biosynthesis
1. UDP galactose:undecaprenyl-phosphate galactose phosphotransferase, EC 2.7.8.6
   UDP-galactose + Undecaprenylphosphate ⇌ UMP + alpha-D-Galactosyl-diphosphoundecaprenol  (cytosol)
   Genes: CP001095_1_2175

Porphyromonas gingivalis O-LPS antigen biosynthesis
1. UDP galactose:undecaprenyl-phosphate galactose phosphotransferase, EC 2.7.8.6
   UDP-galactose + Undecaprenylphosphate ⇌ UMP + alpha-D-Galactosyl-diphosphoundecaprenol  (cytosol)
   Genes: CP001095_1_2175

methylamine degradation II
1. L-Glutamate:methylamine ligase (ADP-forming), EC 6.3.4.12
   ATP + L-Glutamate + Methanamine → Phosphate + H+ + ADP + N5-Methyl-L-glutamine  (cytosol)
   Genes: CP001095_1_832

trehalose degradation VI (periplasmic)
1. D-glucose 1-epimerase, EC 5.1.3.3
   D-Glucose ⇌ beta-D-Glucose  (cytosol)
2. aldose-1-epimerase, EC 5.1.3.3
   beta D-Galactose ⇌ Galactose  (cytosol)

D-arabitol degradation
1. D-arabinitol:NAD 4-oxidoreductase, EC 1.1.1.11
   NAD + D-Lyxitol ⇌ H+ + NADH + D-Lyxulose  (cytosol)
   Genes: CP001095_1_668
2. ATP:D-xylulose 5-phosphotransferase, EC 2.7.1.17
   ATP + D-Lyxulose → H+ + ADP + D-Xylulose5-phosphate  (cytosol)
   Genes: CP001095_1_823